Methane metabolism in [Eubacterium] sp. CAG:115 (metagenomic species pangenome msp_0047)
Subsystem of Gut microbiome atlas model msp_0047, a genome-scale metabolic model of [Eubacterium] sp. CAG:115 (metagenomic species pangenome msp_0047). It holds 7 reactions.
The model file names no subsystems; reactions are grouped by the subsystem or pathway that their identifiers have in BiGG, VMH, KEGG or MetaCyc, so a group may be only a fragment of its pathway.

reaction | equation | compartment | EC | gene rule | PMID
rxn04792: S-(hydroxymethyl)glutathione dehydrogenase | NAD + S-(Hydroxymethyl)glutathione -> NADH + H+ + S-Formylglutathione | cytosol | 1.1.1.284 | - | -
rxn06299: Hydrogen:(acceptor) oxidoreductase | Coenzyme F420 + H2 -> Reduced coenzyme F420 | cytosol | 1.12.98.1 | - | -
rxn07189: carbon-monoxide,water:ferredoxin oxidoreductase | H2O + CO + Oxidizedferredoxin <-> CO2 + 3 H+ + Reducedferredoxin | cytosol | 1.2.7.4 | - | -
rxn07849 | H2O + Formylmethanofuran <-> Formate + Methanofuran | cytosol | 1.2.99.5 | - | -
rxn00545: ATP:D-fructose-6-phosphate 1-phosphotransferase | ATP + D-fructose-6-phosphate -> ADP + D-fructose-1,6-bisphosphate | cytosol | 2.7.1.11 | - | -
rxn00549: D-Fructose-1,6-bisphosphate 1-phosphohydrolase | H2O + D-fructose-1,6-bisphosphate -> Phosphate + H+ + D-fructose-6-phosphate | cytosol | 3.1.3.11 | - | -
rxn00786: D-Fructose-1,6-bisphosphate D-glyceraldehyde-3-phosphate-lyase | D-fructose-1,6-bisphosphate <-> Glycerone-phosphate + Glyceraldehyde3-phosphate | cytosol | 4.1.2.13 | - | -